Biosynthesis of amino acids - Stenotrophomonas muris
KEGG pathway smud01230
Organism: Stenotrophomonas muris (Prokaryotes > Bacteria > other Gammaproteobacteria > Stenotrophomonas)
Projected from a reference pathway through KEGG orthologs, so not all of it need apply to this organism.
Only part of this genome's gene assignments is listed here.
Class: Pathway map

## Citrate cycle, first carbon oxidation, oxaloacetate => 2-oxoglutarate (module M00010, complete in this genome)
1) Oxaloacetate + Acetyl-CoA => Citrate. Citrate + CoA <=> Acetyl-CoA + H2O + Oxaloacetate (R00351, EC 2.3.3.5). Catalysed by 2-methylcitrate synthase: prpC (ACUVWM_15635).
2) Citrate => Isocitrate. Citrate <=> cis-Aconitate + H2O (R01325, EC 4.2.1.3). Catalysed by aconitate hydratase 2 / 2-methylisocitrate dehydratase: acnB (ACUVWM_09700). Then: Isocitrate <=> cis-Aconitate + H2O (R01900, EC 4.2.1.3). Catalysed by aconitate hydratase 2 / 2-methylisocitrate dehydratase: acnB. Alternatively: Citrate <=> Isocitrate (R01324, EC 4.2.1.3). Catalysed by aconitate hydratase 2 / 2-methylisocitrate dehydratase: acnB.
3) Isocitrate => 2-Oxoglutarate. Reaction R01899 then R00268 or R00267 or R00709.

## Glycolysis, core module involving three-carbon compounds (module M00002, partly present)
1) Glycerone phosphate <=> D-Glyceraldehyde 3-phosphate. D-Glyceraldehyde 3-phosphate <=> Glycerone phosphate (R01015, EC 5.3.1.1). Catalysed by triosephosphate isomerase (TIM): tpiA (ACUVWM_14555).
2) D-Glyceraldehyde 3-phosphate <=> 3-Phospho-D-glyceroyl phosphate. D-Glyceraldehyde 3-phosphate + Orthophosphate + NAD+ <=> 3-Phospho-D-glyceroyl phosphate + NADH + H+ (R01061, EC 1.2.1.12). Catalysed by glyceraldehyde 3-phosphate dehydrogenase (phosphorylating): gap (ACUVWM_16715).
3) 3-Phospho-D-glyceroyl phosphate <=> 3-Phospho-D-glycerate. Reaction R01512.
4) 3-Phospho-D-glycerate <=> 2-Phospho-D-glycerate. 2-Phospho-D-glycerate <=> 3-Phospho-D-glycerate (R01518, EC 5.4.2.11). Catalysed by 2,3-bisphosphoglycerate-dependent phosphoglycerate mutase: gpmA (ACUVWM_06460).
5) 2-Phospho-D-glycerate <=> Phosphoenolpyruvate. Reaction R00658.
6) Phosphoenolpyruvate => Pyruvate. ATP + Pyruvate <=> ADP + Phosphoenolpyruvate (R00200, EC 2.7.1.40). Catalysed by pyruvate kinase: pyk (ACUVWM_16690).

## Further reactions
  L-Aspartate => 4-Phospho-L-aspartate. ATP + L-Aspartate <=> ADP + 4-Phospho-L-aspartate (R00480, EC 2.7.2.4). Catalysed by bifunctional aspartokinase / homoserine dehydrogenase 1: thrA (ACUVWM_09280).
  LL-2,6-Diaminoheptanedioate <=> meso-2,6-Diaminoheptanedioate (R02735, EC 5.1.1.7). Catalysed by diaminopimelate epimerase: dapF (ACUVWM_18030).
  2,3,4,5-Tetrahydrodipicolinate => N-Succinyl-2-L-amino-6-oxoheptanedioate. Succinyl-CoA + 2,3,4,5-Tetrahydrodipicolinate + H2O <=> CoA + N-Succinyl-2-L-amino-6-oxoheptanedioate (R04365, EC 2.3.1.117). Catalysed by 2,3,4,5-tetrahydropyridine-2,6-dicarboxylate N-succinyltransferase: dapD (ACUVWM_06865).
  N-Succinyl-LL-2,6-diaminoheptanedioate => LL-2,6-Diaminoheptanedioate. N-Succinyl-LL-2,6-diaminoheptanedioate + H2O <=> Succinate + LL-2,6-Diaminoheptanedioate (R02734, EC 3.5.1.18). Catalysed by succinyl-diaminopimelate desuccinylase: dapE (ACUVWM_06880).
  L-Aspartate 4-semialdehyde => L-Homoserine. L-Homoserine + NAD+ <=> L-Aspartate 4-semialdehyde + NADH + H+ (R01773, EC 1.1.1.3). Catalysed by bifunctional aspartokinase / homoserine dehydrogenase 1: thrA.
  L-Aspartate 4-semialdehyde => L-Homoserine. L-Homoserine + NADP+ <=> L-Aspartate 4-semialdehyde + NADPH + H+ (R01775, EC 1.1.1.3). Catalysed by bifunctional aspartokinase / homoserine dehydrogenase 1: thrA.
  L-Homoserine => O-Succinyl-L-homoserine. Succinyl-CoA + L-Homoserine <=> CoA + O-Succinyl-L-homoserine (R01777, EC 2.3.1.46). Catalysed by homoserine O-acetyltransferase/O-succinyltransferase: metX (ACUVWM_13930), metX (ACUVWM_15745).
  N-Acetyl-L-glutamate 5-phosphate => N-Acetyl-L-glutamate 5-semialdehyde. N-Acetyl-L-glutamate 5-semialdehyde + Orthophosphate + NADP+ <=> N-Acetyl-L-glutamate 5-phosphate + NADPH + H+ (R03443, EC 1.2.1.38). Catalysed by N-acetyl-gamma-glutamyl-phosphate reductase: argC (ACUVWM_14020).
  N-Acetyl-L-citrulline => L-Citrulline. N-Acetyl-L-citrulline + H2O <=> Acetate + L-Citrulline (R09107, EC 3.5.1.16). Catalysed by acetylornithine deacetylase: ACUVWM_14035.
  N-(L-Arginino)succinate => L-Arginine + Fumarate. N-(L-Arginino)succinate <=> Fumarate + L-Arginine (R01086, EC 4.3.2.1). Catalysed by argininosuccinate lyase: argH (ACUVWM_14015).
  Phosphoenolpyruvate + D-Erythrose 4-phosphate => 2-Dehydro-3-deoxy-D-arabino-heptonate 7-phosphate. Phosphoenolpyruvate + D-Erythrose 4-phosphate + H2O <=> 2-Dehydro-3-deoxy-D-arabino-heptonate 7-phosphate + Orthophosphate (R01826, EC 2.5.1.54). Catalysed by 3-deoxy-7-phosphoheptulonate synthase: ACUVWM_04130.
  2-Dehydro-3-deoxy-D-arabino-heptonate 7-phosphate => 3-Dehydroquinate. 2-Dehydro-3-deoxy-D-arabino-heptonate 7-phosphate <=> 3-Dehydroquinate + Orthophosphate (R03083, EC 4.2.3.4). Catalysed by 3-dehydroquinate synthase: aroB (ACUVWM_15675).
  3-Dehydroquinate => 3-Dehydroshikimate. 3-Dehydroquinate <=> 3-Dehydroshikimate + H2O (R03084, EC 4.2.1.10). Catalysed by 3-dehydroquinate dehydratase II: aroQ (ACUVWM_19185).
  L-Methionine => S-Adenosyl-L-methionine. Orthophosphate + Diphosphate + S-Adenosyl-L-methionine <=> ATP + L-Methionine + H2O (R00177, EC 2.5.1.6). Catalysed by S-adenosylmethionine synthetase: metK (ACUVWM_03400).
  Chorismate => Anthranilate. Chorismate + Ammonia <=> Anthranilate + Pyruvate + H2O (R00985, EC 4.1.3.27). Catalysed by anthranilate synthase component I: trpE (ACUVWM_19555).
  Chorismate => Anthranilate. Chorismate + L-Glutamine <=> Anthranilate + Pyruvate + L-Glutamate (R00986, EC 4.1.3.27). Catalysed by anthranilate synthase component I: trpE.
  N-Acetylornithine => L-Ornithine. N-Acetylornithine + H2O <=> Acetate + L-Ornithine (R00669, EC 3.5.1.16). Catalysed by acetylornithine deacetylase: ACUVWM_14035.
  L-Arginine => L-Ornithine + Urea. L-Arginine + H2O <=> L-Ornithine + Urea (R00551, EC 3.5.3.1). Catalysed by arginase: rocF (ACUVWM_01400).
  D-Ribulose 5-phosphate <=> D-Ribose 5-phosphate. D-Ribose 5-phosphate <=> D-Ribulose 5-phosphate (R01056, EC 5.3.1.6). Catalysed by ribose 5-phosphate isomerase A: rpiA (ACUVWM_17025).
  L-Glutamate => L-Glutamyl 5-phosphate. ATP + L-Glutamate <=> ADP + L-Glutamyl 5-phosphate (R00239, EC 2.7.2.11). Catalysed by glutamate 5-kinase: proB (ACUVWM_14005).
  (R)-2-Methylmalate => 2-Methylmaleate. (R)-2-Methylmalate <=> 2-Methylmaleate + H2O (R03896, EC 4.2.1.35). Catalysed by 3-isopropylmalate/(R)-2-methylmalate dehydratase small subunit: leuD (ACUVWM_17305).
  2-Methylmaleate => D-erythro-3-Methylmalate. 2-Methylmaleate + H2O <=> D-erythro-3-Methylmalate (R03898, EC 4.2.1.35). Catalysed by 3-isopropylmalate/(R)-2-methylmalate dehydratase small subunit: leuD.
  D-erythro-3-Methylmalate => 2-Oxobutanoate. 2-Oxobutanoate + CO2 + NADH + H+ <=> D-erythro-3-Methylmalate + NAD+ (R00994, EC 1.1.1.85). Catalysed by 3-isopropylmalate dehydrogenase: leuB (ACUVWM_17310).
  3-Phosphonooxypyruvate <=> O-Phospho-L-serine. O-Phospho-L-serine + 2-Oxoglutarate <=> 3-Phosphonooxypyruvate + L-Glutamate (R04173, EC 2.6.1.52). Catalysed by phosphoserine aminotransferase: serC (ACUVWM_13075).
  Chorismate <=> Prephenate (R01715, EC 5.4.99.5). Catalysed by chorismate mutase / prephenate dehydratase: pheA (ACUVWM_13070).
  Prephenate => Phenylpyruvate. Prephenate <=> Phenylpyruvate + H2O + CO2 (R01373, EC 4.2.1.51). Catalysed by chorismate mutase / prephenate dehydratase: pheA.
  L-Arogenate => L-Phenylalanine. L-Arogenate <=> L-Phenylalanine + H2O + CO2 (R00691, EC 4.2.1.51). Catalysed by chorismate mutase / prephenate dehydratase: pheA.
  D-erythro-1-(Imidazol-4-yl)glycerol 3-phosphate => 3-(Imidazol-4-yl)-2-oxopropyl phosphate. D-erythro-1-(Imidazol-4-yl)glycerol 3-phosphate <=> 3-(Imidazol-4-yl)-2-oxopropyl phosphate + H2O (R03457, EC 4.2.1.19). Catalysed by imidazoleglycerol-phosphate dehydratase / histidinol-phosphatase: hisB (ACUVWM_09325).
  L-Histidinol phosphate => L-Histidinol. L-Histidinol phosphate + H2O <=> L-Histidinol + Orthophosphate (R03013, EC 3.1.3.15). Catalysed by imidazoleglycerol-phosphate dehydratase / histidinol-phosphatase: hisB.
  3-Methyl-2-oxobutanoic acid => alpha-Isopropylmalate. alpha-Isopropylmalate + CoA <=> Acetyl-CoA + 3-Methyl-2-oxobutanoic acid + H2O (R01213, EC 2.3.3.13). Catalysed by 2-isopropylmalate synthase: ACUVWM_17290.
  alpha-Isopropylmalate => (2R,3S)-3-Isopropylmalate. (2R,3S)-3-Isopropylmalate <=> alpha-Isopropylmalate (R10170, EC 4.2.1.33). Catalysed by 3-isopropylmalate/(R)-2-methylmalate dehydratase small subunit: leuD.
  (2R,3S)-3-Isopropylmalate => 4-Methyl-2-oxopentanoate. (2R,3S)-3-Isopropylmalate + NAD+ <=> 4-Methyl-2-oxopentanoate + CO2 + NADH + H+ (R10052, EC 1.1.1.85). Catalysed by 3-isopropylmalate dehydrogenase: leuB.
  L-Aspartate => L-Asparagine. ATP + L-Aspartate + L-Glutamine + H2O <=> AMP + Diphosphate + L-Asparagine + L-Glutamate (R00578, EC 6.3.5.4). Catalysed by asparagine synthase (glutamine-hydrolysing): asnB (ACUVWM_02635), asnB (ACUVWM_06890), asnB (ACUVWM_13595).
  L-Glutamine => L-Glutamate. 2 L-Glutamate + NADP+ <=> L-Glutamine + 2-Oxoglutarate + NADPH + H+ (R00114, EC 1.4.1.13). Catalysed by glutamate synthase (NADPH) large chain: gltB (ACUVWM_00410).
  2-Oxoglutarate <=> L-Glutamate. L-Alanine + 2-Oxoglutarate <=> Pyruvate + L-Glutamate (R00258, EC 2.6.1.2). Catalysed by alanine-synthesizing transaminase: ACUVWM_17475.
  L-Histidinol => L-Histidine. L-Histidinol + 2 NAD+ + H2O <=> L-Histidine + 2 NADH + 2 H+ (R01158, EC 1.1.1.23). Catalysed by histidinol dehydrogenase: hisD (ACUVWM_09315).

## Modules complete in this genome
  Histidine biosynthesis, PRPP => histidine (M00026)
  Citrate cycle, first carbon oxidation, oxaloacetate => 2-oxoglutarate (M00010)
  Pentose phosphate pathway, non-oxidative phase, fructose-6P => ribose-5P (M00007)
